BOFsensitivity_Yl (jdtibochab/sensitivityAnalysis): Inositol phosphate metabolism
Organism: an organism or community that the file does not name
19 reactions and 9 genes.

1. inositol-tetrakisphosphate 1-kinase
   ATP + H+ + 1D-myo-Inositol 3,4,5,6-tetrakisphosphate → ADP + 1D-myo-Inositol 1,3,4,5,6-pentakisphosphate  (cytosol)
   Genes: genemark_Scaffold_1014-abinit-gene-0.15

2. 1D-myo-Inositol 1-phosphate phosphohydrolase, EC 3.1.3.25
   H2O + 1D-myo-Inositol 1-phosphate → myo-Inositol + Phosphate  (cytosol)
   Genes: (maker_Scaffold_240-augustus-gene-0.238) or (maker_Scaffold_117-snap-gene-0.87)

3. myo-Inositol:oxygen oxidoreductase
   myo-Inositol + O2 → D-Glucuronate + H+ + H2O  (cytosol)
   Genes: augustus_masked_Scaffold_78-abinit-gene-0.10

4. myo-inositol-3-phosphate synthase (g6p-A)
   alpha-D-glucose 6 phosphate → 1D-myo-Inositol 3-phosphate  (cytosol)
   Genes: maker_Scaffold_1520-augustus-gene-0.41

5. 1D-myo-Inositol 3-phosphate phosphohydrolase, EC 3.1.3.25
   H2O + 1D-myo-Inositol 3-phosphate → myo-Inositol + Phosphate  (cytosol)
   Genes: (maker_Scaffold_240-augustus-gene-0.238) or (maker_Scaffold_117-snap-gene-0.87)

6. myo-inositol-3-phosphate synthase (g6p-B), EC 5.5.1.4
   beta-D-glucose 6-phosphate → 1D-myo-Inositol 3-phosphate  (cytosol)
   Genes: maker_Scaffold_1520-augustus-gene-0.41

7. methylmalonate-semialdehyde dehydrogenase (acylating)
   Coenzyme A + Malonate semialdehyde + Nicotinamide adenine dinucleotide → Acetyl-CoA + CO2 + Nicotinamide adenine dinucleotide - reduced  (mitochondrion)
   Genes: genemark_Scaffold_1312-abinit-gene-0.9

8. ATP:1D-myo-inositol-1,3,4-trisphosphate 6-phosphotransferase
   ATP + 1D-myo-Inositol 1,3,4-trisphosphate → ADP + H+ + 1D-myo-Inositol 1,3,4,6-tetrakisphosphate  (cytosol)
   Genes: genemark_Scaffold_1014-abinit-gene-0.15

9. inositol-tetrakisphosphate 5-kinase
   ATP + H+ + 1D-myo-Inositol 1,3,4,6-tetrakisphosphate → ADP + 1D-myo-Inositol 1,3,4,5,6-pentakisphosphate  (cytosol)
   Genes: genemark_Scaffold_1858-abinit-gene-0.6

10. ATP:1D-myo-Inositol 1,4,5,6-tetrakisphosphate phosphotransferase
   ATP + H+ + 1D-myo-Inositol 1,4,5,6-tetrakisphosphate → ADP + 1D-myo-Inositol 1,3,4,5,6-pentakisphosphate  (cytosol)
   Genes: genemark_Scaffold_1858-abinit-gene-0.6

11. ATP:1D-myo-inositol-1,4,5-trisphosphate 6-phosphotransferase
   ATP + 1D-myo-Inositol 1,4,5-trisphosphate → ADP + H+ + 1D-myo-Inositol 1,4,5,6-tetrakisphosphate  (cytosol)
   Genes: genemark_Scaffold_1858-abinit-gene-0.6

12. D-myo-Inositol-3,4-bisphosphate 4-phosphohydrolase
   H2O + 1D-myo-Inositol 3,4-bisphosphate → 1D-myo-Inositol 3-phosphate + Phosphate  (cytosol)

13. D-myo-Inositol 1,3,4,5-tetrakisphosphate 5-phosphohydrolase
   H2O + 1D-myo-Inositol 1,3,4,5-tetrakisphosphate → 1D-myo-Inositol 1,3,4-trisphosphate + Phosphate  (cytosol)
   Genes: (genemark_Scaffold_1794-abinit-gene-0.2) or (maker_Scaffold_2665-augustus-gene-0.24)

14. inositol-tetrakisphosphate 1-kinase
   ATP + 1D-myo-Inositol 1,3,4-trisphosphate → ADP + H+ + 1D-myo-Inositol 1,3,4,5-tetrakisphosphate  (cytosol)
   Genes: genemark_Scaffold_1014-abinit-gene-0.15

15. D-myo-Inositol 1,3,4,5-tetrakisphosphate 3-phosphohydrolase
   H2O + 1D-myo-Inositol 1,3,4,5-tetrakisphosphate → 1D-myo-Inositol 1,4,5-trisphosphate + Phosphate  (cytosol)

16. D-myo-Inositol-1,4,5-trisphosphate 5-phosphohydrolase
   H2O + 1D-myo-Inositol 1,4,5-trisphosphate → 1D-myo-Inositol 1,4-bisphosphate + Phosphate  (cytosol)

17. D-myo-Inositol-1,4-bisphosphate 1-phosphohydrolase
   H2O + 1D-myo-Inositol 1,4-bisphosphate → 1D-myo-Inositol 4-phosphate + Phosphate  (cytosol)
   Genes: maker_Scaffold_240-augustus-gene-0.238

18. 1D-myo-Inositol 4-phosphate phosphohydrolase, EC 3.1.3.25
   H2O + 1D-myo-Inositol 4-phosphate → myo-Inositol + Phosphate  (cytosol)
   Genes: (maker_Scaffold_240-augustus-gene-0.238) or (maker_Scaffold_117-snap-gene-0.87)

19. D-myo-Inositol 1,3,4-trisphosphate 1-phosphohydrolase
   H2O + 1D-myo-Inositol 1,3,4-trisphosphate → 1D-myo-Inositol 3,4-bisphosphate + Phosphate  (cytosol)
   Genes: maker_Scaffold_240-augustus-gene-0.238